Lysine biosynthesis in Vibrio cholerae O395
Subsystem of Vibrio cholerae O395 (ModelSEED/ProjectNotebooks), a genome-scale metabolic model of Vibrio cholerae O395. It holds 9 reactions and 8 genes.
The model file names no subsystems; reactions are grouped by the subsystem or pathway that their identifiers have in BiGG, VMH, KEGG or MetaCyc, so a group may be only a fragment of its pathway.

reaction | equation | compartment | EC | gene rule | PMID
rxn03012 | L-2-Amino-6-oxopimelate -> H+ + tetrahydrodipicolinate + H2O | cytosol | 3.5.99.- | none (spontaneous) | -
rxn02929: 2,3,4,5-Tetrahydrodipicolinate:NADP+ oxidoreductase | tetrahydrodipicolinate + NADP <-> H+ + NADPH + Dihydrodipicolinate | cytosol | 1.3.1.26 | peg_2574 | -
rxn03031: Succinyl-CoA:2,3,4,5-tetrahydropyridine-2,6-dicarboxylate | Succinyl-CoA + tetrahydrodipicolinate + H2O <-> N-Succinyl-L-2-amino-6-oxopimelate + CoA | cytosol | 2.3.1.117 | peg_2519 | -
rxn03087: N-Succinyl-L-2,6-diaminoheptanedioate:2-ocoglytarate | N-Succinyl-L-2,6-diaminopimelate + 2-Oxoglutarate <-> N-Succinyl-L-2-amino-6-oxopimelate + L-Glutamate | cytosol | 2.6.1.17 | peg_2777 | -
rxn01973: N-Succinyl-LL-2,6-diaminoheptanedioate amidohydrolase | N-Succinyl-L-2,6-diaminopimelate + H2O <-> Succinate + LL-2,6-Diaminopimelate | cytosol | 3.5.1.18 | peg_2371 | -
rxn01974: LL-2,6-Diaminoheptanedioate 2-epimerase | LL-2,6-Diaminopimelate <-> meso-2,6-Diaminopimelate | cytosol | 5.1.1.7 | peg_2942 | -
rxn00313: meso-2,6-Diaminoheptanedioate carboxy-lyase | H+ + meso-2,6-Diaminopimelate -> L-Lysine + CO2 | cytosol | 4.1.1.20 | peg_2943 | -
rxn02011: UDP-N-acetylmuramoyl-L-alanyl-D-glutamate:meso-2,6- | meso-2,6-Diaminopimelate + UDP-N-acetylmuramoyl-L-alanyl-D-glutamate + ATP -> UDP-N-acetylmuramoyl-L-alanyl-D-gamma-glutamyl-meso-2-6-diaminopimelate + H+ + ADP + Phosphate | cytosol | 6.3.2.13 | peg_2588 | -
rxn03164: UDP-N-acetylmuramoyl-L-alanyl-D-glutamyl-meso-2,6- | UDP-N-acetylmuramoyl-L-alanyl-D-gamma-glutamyl-meso-2-6-diaminopimelate + Ala-Ala + ATP -> H+ + ADP + UDP-N-acetylmuramoyl-L-alanyl-D-glutamyl-6-carboxy-L-lysyl-D-alanyl- D-alanine + Phosphate | cytosol | 6.3.2.10, 6.3.2.15 | peg_2587 | -

Genes: peg_2943, peg_2574, peg_2519, peg_2777, peg_2371, peg_2942, peg_2587, peg_2588